Cardiolipin Biosynthesis CL(18:4(6Z,9Z,12Z,15Z)/18:4(6Z,9Z,12Z,15Z)/22:5(4Z,7Z,10Z,13Z,16Z)/18:0) (SMP0298272)

Organism: Mus musculus
Category: Metabolite Pathway / Metabolic

Description
Cardiolipin (CL) is an important component of the inner mitochondrial membrane where it constitutes about 20% of the total lipid composition. It is essential for the optimal function of numerous enzymes that are involved in mitochondrial energy metabolism (Wikipedia). Cardiolipin biosynthesis occurs mainly in the mitochondria, but there also exists an alternative synthesis route for CDP-diacylglycerol that takes place in the endoplasmic reticulum. This second route may supplement this pathway. All membrane-localized enzymes are coloured dark green in the image. First, dihydroxyacetone phosphate (or glycerone phosphate) from glycolysis is used by the cytosolic enzyme glycerol-3-phosphate dehydrogenase [NAD(+)] to synthesize sn-glycerol 3-phosphate. Second, the mitochondrial outer membrane enzyme glycerol-3-phosphate acyltransferase esterifies an acyl-group to the sn-1 position of sn-glycerol 3-phosphate to form 1-acyl-sn-glycerol 3-phosphate (lysophosphatidic acid or LPA). Third, the enzyme 1-acyl-sn-glycerol-3-phosphate acyltransferase converts LPA into phosphatidic acid (PA or 1,2-diacyl-sn-glycerol 3-phosphate) by esterifying an acyl-group to the sn-2 position of the glycerol backbone. PA is then transferred to the inner mitochondrial membrane to continue cardiolipin synthesis. Fourth, magnesium-dependent phosphatidate cytidylyltransferase catalyzes the conversion of PA into CDP-diacylglycerol. Fifth, CDP-diacylglycerol--glycerol-3-phosphate 3-phosphatidyltransferase synthesizes phosphatidylglycerophosphate (PGP). Sixth, phosphatidylglycerophosphatase and protein-tyrosine phosphatase dephosphorylates PGP to form phosphatidylglycerol (PG). Last, cardiolipin synthase catalyzes the synthesis of cardiolipin by transferring a phosphatidyl group from a second CDP-diacylglycerol to PG. It requires a divalent metal cation cofactor.

Reactions among these elements
1. Dihydroxyacetone phosphate + NADH => Glycerol 3-phosphate + NAD; catalysed by Glycerol-3-phosphate dehydrogenase [NAD(+)], cytoplasmic (Gpd1)
2. Stearidonoyl-CoA + Glycerol 3-phosphate => Coenzyme A + LysoPA(18:4(6Z,9Z,12Z,15Z)/0:0); catalysed by Glycerol-3-phosphate acyltransferase (Gpam)
3. LysoPA(18:4(6Z,9Z,12Z,15Z)/0:0) + Stearidonoyl-CoA => Coenzyme A + PA(18:4(6Z,9Z,12Z,15Z)/18:4(6Z,9Z,12Z,15Z)); catalysed by 1-Acyl-sn-glycerol-3-phosphate acyltransferase epsilon

Proteins
Glycerol-3-phosphate dehydrogenase [NAD(+)], cytoplasmic (Gpd1, P13707); Glycerol-3-phosphate dehydrogenase [NAD(+)], cytoplasmic (Gpd1, Q5DTS5); 1-Acyl-sn-glycerol-3-phosphate acyltransferase epsilon (Agpat5, Q9D1E8); 1-acyl-sn-glycerol-3-phosphate acyltransferase epsilon (Agpat5, Q8CGN6); Phosphatidate cytidylyltransferase 2 (Cds2, Q99L43); Phosphatidate cytidylyltransferase 2 (Cds2, Q6NSU1); CDP-diacylglycerol--glycerol-3-phosphate 3-phosphatidyltransferase, mitochondrial (Pgs1, Q8BHF7); CDP-diacylglycerol--glycerol-3-phosphate 3-phosphatidyltransferase, mitochondrial (Pgs1, Q8R4R7); Phosphatidylglycerophosphatase and protein-tyrosine phosphatase 1 (Ptpmt1, Q66GT5); Phosphatidylglycerophosphatase and protein-tyrosine phosphatase 1 (Ptpmt1, Q9D622); Glycerol-3-phosphate acyltransferase; Cardiolipin synthase

Genes in the diagram
Gpam, Crls1

Metabolites
CDP-DG(22:5(4Z,7Z,10Z,13Z,16Z)/18:0); Coenzyme A; Cytidine monophosphate; Cytidine triphosphate; Dihydroxyacetone phosphate; Glycerol 3-phosphate; Hydrogen Ion; LysoPA(18:4(6Z,9Z,12Z,15Z)/0:0); NAD; NADH; PA(18:4(6Z,9Z,12Z,15Z)/18:4(6Z,9Z,12Z,15Z)); PG(16:0/16:0); Phosphate; Pyrophosphate; Stearidonoyl-CoA; Water

References
PMID 3027100, PMID 3755721, PMID 3015943, PMID 1721057, PMID 16682971, PMID 16141072